A KEGG organism pathway
Organism: Methylobacterium sp. NI91 (Prokaryotes > Bacteria > Alphaproteobacteria > Methylobacterium) (part 3 of 8)
Derived from the reference map by orthology, which does not show that the pathway is active here.

## Reaction sequence 35
(3) dTDP-4-oxo-6-deoxy-D-glucose <=> dTDP-4-dehydro-beta-L-rhamnose (R06514, EC 5.1.3.13). Catalysed by dTDP-4-dehydrorhamnose 3,5-epimerase: GU700_03555, rfbC (GU700_10870), rfbC (GU700_17770).
(4) dTDP-4-dehydro-beta-L-rhamnose <=> dTDP-L-rhamnose. dTDP-L-rhamnose + NADP+ <=> dTDP-4-dehydro-beta-L-rhamnose + NADPH + H+ (R02777, EC 1.1.1.133). Catalysed by dTDP-4-dehydrorhamnose reductase: rfbD (GU700_10880), rfbD (GU700_17780).

## Reaction sequence 36 (genes listed for only part of it)
(1) D-Glucose 1-phosphate <=> UDP-glucose. UTP + D-Glucose 1-phosphate <=> Diphosphate + UDP-glucose (R00289, EC 2.7.7.9). Catalysed by UTP--glucose-1-phosphate uridylyltransferase: galU (GU700_15110).
(2) UDP-glucose <=> Amylose. UDP-glucose + Amylose <=> UDP + Amylose (R00292, EC 2.4.1.11). Catalysed by glycogen synthase: GU700_12205.
(3) From the substrate of step 1: D-Glucose 1-phosphate <=> ADP-glucose. Reaction R00948. No gene is listed for this step.
(4) ADP-glucose <=> Amylose. ADP-glucose + Amylose <=> ADP + Amylose (R02421, EC 2.4.1.21). Catalysed by starch synthase: glgA (GU700_09030).
(5) Amylose <=> Starch (R02110, EC 2.4.1.18). Catalysed by 1,4-alpha-glucan branching enzyme: glgB (GU700_12365).

## Reaction sequence 37
(1) Octanoyl-[acp] <=> [Lipoyl-carrier protein E2]-N6-octanoyl-L-lysine. Octanoyl-[acp] + Lipoyl-carrier protein E2 <=> [Lipoyl-carrier protein E2]-N6-octanoyl-L-lysine + Acyl-carrier protein (R12427, EC 2.3.1.181). Catalysed by lipoyl(octanoyl) transferase: lipB (GU700_20805).
(2) [Lipoyl-carrier protein E2]-N6-octanoyl-L-lysine <=> Enzyme N6-(dihydrolipoyl)lysine. [Lipoyl-carrier protein E2]-N6-octanoyl-L-lysine + [Fe-S] cluster scaffold protein carrying a [4Fe-4S]2+ cluster + 2 S-Adenosyl-L-methionine + 2 Reduced [2Fe-2S] ferredoxin + 8 H+ <=> Enzyme N6-(dihydrolipoyl)lysine + [Fe-S] cluster scaffold protein + 2 Hydrogen sulfide + 4 Fe2+ + 2 L-Methionine + 2 5'-Deoxyadenosine + 2 Oxidized [2Fe-2S] ferredoxin (R12423, EC 2.8.1.8). Catalysed by lipoyl synthase: lipA (GU700_12800).
(3) From the substrate of step 1: Octanoyl-[acp] <=> [Glycine cleavage system H]-N6-octanoyl-L-lysine. Octanoyl-[acp] + Glycine cleavage system H <=> [Glycine cleavage system H]-N6-octanoyl-L-lysine + Acyl-carrier protein (R12428, EC 2.3.1.181). Catalysed by lipoyl(octanoyl) transferase: lipB.
(4) [Glycine cleavage system H]-N6-octanoyl-L-lysine <=> Dihydrolipoylprotein. [Glycine cleavage system H]-N6-octanoyl-L-lysine + [Fe-S] cluster scaffold protein carrying a [4Fe-4S]2+ cluster + 2 S-Adenosyl-L-methionine + 2 Reduced [2Fe-2S] ferredoxin + 8 H+ <=> Dihydrolipoylprotein + [Fe-S] cluster scaffold protein + 2 Hydrogen sulfide + 4 Fe2+ + 2 L-Methionine + 2 5'-Deoxyadenosine + 2 Oxidized [2Fe-2S] ferredoxin (R12424, EC 2.8.1.8). Catalysed by lipoyl synthase: lipA.

## Reaction sequence 38
(1) GMP <=> Guanosine. GMP + H2O <=> Guanosine + Orthophosphate (R01227, EC 3.1.3.5). Catalysed by 5'/3'-nucleotidase: surE; 5'-nucleotidase / UDP-sugar diphosphatase: GU700_06720.
(2) Guanosine <=> Guanine. Guanosine + Orthophosphate <=> Guanine + alpha-D-Ribose 1-phosphate (R02147, EC 2.4.2.1). Catalysed by purine-nucleoside phosphorylase: GU700_13555; purine-nucleoside/S-methyl-5'-thioadenosine phosphorylase / adenosine deaminase: pgeF.
(3) Guanine <=> Xanthine. Guanine + H2O <=> Xanthine + Ammonia (R01676, EC 3.5.4.3). Catalysed by guanine deaminase: GU700_14440.
(4) Xanthine <=> Urate. Reaction R02103 (GU700_03500, GU700_12845, GU700_17610, GU700_03495, GU700_12840, GU700_17605, GU700_03490, GU700_12835, paoA), as in step 7 of reaction sequence 19.

## Reaction sequence 39
(1) 3-Phospho-D-glycerate <=> 3-Phosphonooxypyruvate. 3-Phospho-D-glycerate + NAD+ <=> 3-Phosphonooxypyruvate + NADH + H+ (R01513, EC 1.1.1.95). Catalysed by D-3-phosphoglycerate dehydrogenase / 2-oxoglutarate reductase: GU700_02835, serA (GU700_05510).
(2) 3-Phosphonooxypyruvate <=> O-Phospho-L-serine. O-Phospho-L-serine + 2-Oxoglutarate <=> 3-Phosphonooxypyruvate + L-Glutamate (R04173, EC 2.6.1.52). Catalysed by phosphoserine aminotransferase: GU700_02830.
(3) O-Phospho-L-serine <=> L-Serine. O-Phospho-L-serine + H2O <=> L-Serine + Orthophosphate (R00582, EC 3.1.3.3). Catalysed by phosphoserine phosphatase: serB (GU700_12050).

## Reaction sequence 40
(1) L-Glutamate <=> L-Glutamyl 5-phosphate. ATP + L-Glutamate <=> ADP + L-Glutamyl 5-phosphate (R00239, EC 2.7.2.11). Catalysed by glutamate 5-kinase: GU700_13110.
(2) L-Glutamyl 5-phosphate <=> L-Glutamate 5-semialdehyde. L-Glutamate 5-semialdehyde + Orthophosphate + NADP+ <=> L-Glutamyl 5-phosphate + NADPH + H+ (R03313, EC 1.2.1.41). Catalysed by glutamate-5-semialdehyde dehydrogenase: GU700_13115.
(3) L-Glutamate 5-semialdehyde <=> (S)-1-Pyrroline-5-carboxylate. L-Glutamate 5-semialdehyde <=> (S)-1-Pyrroline-5-carboxylate + H2O (R03314). Non-enzymatic.
(4) (S)-1-Pyrroline-5-carboxylate <=> L-Proline. L-Proline + NADP+ <=> (S)-1-Pyrroline-5-carboxylate + NADPH + H+ (R01251, EC 1.5.1.2). Catalysed by pyrroline-5-carboxylate reductase: GU700_18105.

## Reaction sequence 41
(1) Propanoyl-CoA <=> (S)-Methylmalonyl-CoA. ATP + Propanoyl-CoA + HCO3- <=> ADP + Orthophosphate + (S)-Methylmalonyl-CoA (R01859, EC 6.4.1.3). Catalysed by propionyl-CoA carboxylase alpha subunit: GU700_13725; propionyl-CoA carboxylase beta subunit: GU700_01510.
(2) (S)-Methylmalonyl-CoA <=> (R)-Methylmalonyl-CoA. (R)-Methylmalonyl-CoA <=> (S)-Methylmalonyl-CoA (R02765, EC 5.1.99.1). Catalysed by methylmalonyl-CoA/ethylmalonyl-CoA epimerase: mce (GU700_04730).
(3) (R)-Methylmalonyl-CoA <=> Succinyl-CoA (R00833, EC 5.4.99.2). Catalysed by methylmalonyl-CoA mutase: GU700_10850, scpA (GU700_24050).

## Reaction sequence 42
(1) alpha-D-Glucose <=> alpha-D-Glucose 6-phosphate. ATP + alpha-D-Glucose <=> ADP + alpha-D-Glucose 6-phosphate (R01786, EC 2.7.1.2). Catalysed by glucokinase: GU700_22020.
(2) alpha-D-Glucose 6-phosphate <=> D-Glucose 1-phosphate. D-Glucose 1-phosphate <=> alpha-D-Glucose 6-phosphate (R00959, EC 5.4.2.2). Catalysed by phosphoglucomutase: GU700_13215; phosphomannomutase / phosphoglucomutase: GU700_20340.
(3) D-Glucose 1-phosphate <=> UDP-glucose. Reaction R00289 (galU), as in step 1 of reaction sequence 36.

## Reaction sequence 43
(1) Phosphatidylethanolamine <=> Phosphatidyl-N-methylethanolamine. S-Adenosyl-L-methionine + Phosphatidylethanolamine <=> S-Adenosyl-L-homocysteine + Phosphatidyl-N-methylethanolamine (R02056, EC 2.1.1.17). Catalysed by phosphatidylethanolamine/phosphatidyl-N-methylethanolamine N-methyltransferase: GU700_13535, GU700_20210.
(2) Phosphatidyl-N-methylethanolamine <=> Phosphatidyl-N-dimethylethanolamine. S-Adenosyl-L-methionine + Phosphatidyl-N-methylethanolamine <=> S-Adenosyl-L-homocysteine + Phosphatidyl-N-dimethylethanolamine (R03424, EC 2.1.1.71). Catalysed by phosphatidylethanolamine/phosphatidyl-N-methylethanolamine N-methyltransferase: GU700_13535, GU700_20210.
(3) Phosphatidyl-N-dimethylethanolamine <=> Phosphatidylcholine. S-Adenosyl-L-methionine + Phosphatidyl-N-dimethylethanolamine <=> S-Adenosyl-L-homocysteine + Phosphatidylcholine (R01320, EC 2.1.1.71). Catalysed by phosphatidylethanolamine/phosphatidyl-N-methylethanolamine N-methyltransferase: GU700_13535, GU700_20210.

## Reaction sequence 44
(1) Phosphatidate <=> CDP-diacylglycerol. CTP + Phosphatidate <=> Diphosphate + CDP-diacylglycerol (R01799, EC 2.7.7.41). Catalysed by phosphatidate cytidylyltransferase: GU700_09325.
(2) CDP-diacylglycerol <=> Phosphatidylserine. CDP-diacylglycerol + L-Serine <=> CMP + Phosphatidylserine (R01800, EC 2.7.8.8). Catalysed by CDP-diacylglycerol---serine O-phosphatidyltransferase: GU700_23775.
(3) Phosphatidylserine <=> Phosphatidylethanolamine. Phosphatidylserine <=> Phosphatidylethanolamine + CO2 (R02055, EC 4.1.1.65). Catalysed by phosphatidylserine decarboxylase: GU700_00330, GU700_23780.

## Reaction sequence 45
(1) Carbamoyl phosphate + L-Ornithine <=> L-Citrulline. Carbamoyl phosphate + L-Ornithine <=> Orthophosphate + L-Citrulline (R01398, EC 2.1.3.3). Catalysed by ornithine carbamoyltransferase: argF (GU700_20105).
(2) L-Citrulline + L-Aspartate <=> N-(L-Arginino)succinate. ATP + L-Citrulline + L-Aspartate <=> AMP + Diphosphate + N-(L-Arginino)succinate (R01954, EC 6.3.4.5). Catalysed by argininosuccinate synthase: GU700_10375.
(3) N-(L-Arginino)succinate <=> L-Arginine + Fumarate. N-(L-Arginino)succinate <=> Fumarate + L-Arginine (R01086, EC 4.3.2.1). Catalysed by argininosuccinate lyase: argH (GU700_15180).

## Reaction sequence 46
(1) D-Fructose 6-phosphate <=> D-Mannose 6-phosphate. D-Mannose 6-phosphate <=> D-Fructose 6-phosphate (R00772, EC 5.3.1.8). Catalysed by mannose-1-phosphate guanylyltransferase / mannose-6-phosphate isomerase: GU700_20390, GU700_24045.
(2) D-Mannose 6-phosphate <=> D-Mannose 1-phosphate (R01818, EC 5.4.2.8). Catalysed by phosphomannomutase / phosphoglucomutase: GU700_20340.
(3) D-Mannose 1-phosphate <=> GDP-mannose. GTP + D-Mannose 1-phosphate <=> Diphosphate + GDP-mannose (R00885, EC 2.7.7.13). Catalysed by mannose-1-phosphate guanylyltransferase / mannose-6-phosphate isomerase: GU700_20390, GU700_24045.

## Reaction sequence 47
(1) L-Serine <=> O-Acetyl-L-serine. L-Serine + Acetyl-CoA <=> O-Acetyl-L-serine + CoA (R00586, EC 2.3.1.30). Catalysed by serine O-acetyltransferase: cysE (GU700_07125), cysE (GU700_09420).
(2) O-Acetyl-L-serine + Hydrogen sulfide <=> L-Cysteine. O-Acetyl-L-serine + Hydrogen sulfide <=> L-Cysteine + Acetate (R00897, EC 2.5.1.47). Catalysed by cysteine synthase: cysK (GU700_04190), GU700_06295.

## Reaction sequence 48
(1) L-Arginine <=> L-Ornithine. L-Arginine + H2O <=> L-Ornithine + Urea (R00551, EC 3.5.3.1). Catalysed by arginase: rocF (GU700_02215).
(2) L-Ornithine <=> Putrescine. L-Ornithine <=> Putrescine + CO2 (R00670, EC 4.1.1.17). Catalysed by ornithine decarboxylase: GU700_04290, GU700_09125.

## Reaction sequence 49
(1) L-Glutamate <=> gamma-L-Glutamyl-L-cysteine. ATP + L-Glutamate + L-Cysteine <=> ADP + Orthophosphate + gamma-L-Glutamyl-L-cysteine (R00894, EC 6.3.2.2). Catalysed by glutamate---cysteine ligase: GU700_03815; glutamate---cysteine ligase / carboxylate-amine ligase: GU700_19970, GU700_23355.
(2) gamma-L-Glutamyl-L-cysteine <=> Glutathione. ATP + gamma-L-Glutamyl-L-cysteine + Glycine <=> ADP + Orthophosphate + Glutathione (R00497, EC 6.3.2.3). Catalysed by glutathione synthase: gshB (GU700_04015).

## Reaction sequence 50
(1) Acetyl-CoA <=> Acetyl phosphate. Acetyl-CoA + Orthophosphate <=> CoA + Acetyl phosphate (R00230, EC 2.3.1.8). Catalysed by phosphate acetyltransferase: GU700_21845.
(2) Acetyl phosphate <=> Acetate. ATP + Acetate <=> ADP + Acetyl phosphate (R00315, EC 2.7.2.1). Catalysed by acetate kinase: GU700_02300, GU700_05855.

## Reaction sequence 51
(1) (S)-Malate <=> Pyruvate + CO2. (S)-Malate + NADP+ <=> Pyruvate + CO2 + NADPH + H+ (R00216, EC 1.1.1.40). Catalysed by malate dehydrogenase (oxaloacetate-decarboxylating)(NADP+): GU700_03450.
(2) Pyruvate <=> Phosphoenolpyruvate. ATP + Pyruvate + Orthophosphate <=> AMP + Phosphoenolpyruvate + Diphosphate (R00206, EC 2.7.9.1). Catalysed by pyruvate, orthophosphate dikinase: GU700_13235.

## Reaction sequence 52
(1) L-Proline <=> (S)-1-Pyrroline-5-carboxylate. L-Proline + Quinone <=> (S)-1-Pyrroline-5-carboxylate + Hydroquinone (R01253, EC 1.5.5.2). Catalysed by RHH-type transcriptional regulator, proline utilization regulon repressor / proline dehydrogenase / delta 1-pyrroline-5-carboxylate dehydrogenase: putA (GU700_01685).
(2) (S)-1-Pyrroline-5-carboxylate <=> L-Glutamate 5-semialdehyde. L-Glutamate 5-semialdehyde <=> (S)-1-Pyrroline-5-carboxylate + H2O (R03314). Non-enzymatic.
(3) L-Glutamate 5-semialdehyde <=> L-Glutamate. L-Glutamate 5-semialdehyde + NADP+ + H2O <=> L-Glutamate + NADPH + H+ (R13148, EC 1.2.1.88). Catalysed by RHH-type transcriptional regulator, proline utilization regulon repressor / proline dehydrogenase / delta 1-pyrroline-5-carboxylate dehydrogenase: putA.

## Reaction sequence 53
(1) UDP-glucose <=> UDP-glucuronate. UDP-glucose + H2O + 2 NAD+ <=> UDP-glucuronate + 2 NADH + 2 H+ (R00286, EC 1.1.1.22). Catalysed by UDPglucose 6-dehydrogenase: GU700_08620, GU700_13875.
(2) UDP-glucuronate <=> UDP-D-galacturonate (R01385, EC 5.1.3.6). Catalysed by UDP-glucuronate 4-epimerase: GU700_13870.

## Reaction sequence 54 (genes listed for only part of it)
(1) Acetyl-CoA <=> Acetoacetyl-CoA. 2 Acetyl-CoA <=> CoA + Acetoacetyl-CoA (R00238, EC 2.3.1.9). Catalysed by acetyl-CoA C-acetyltransferase: GU700_14980, GU700_16050.
(2) Acetoacetyl-CoA <=> (R)-3-Hydroxybutanoyl-CoA. (R)-3-Hydroxybutanoyl-CoA + NADP+ <=> Acetoacetyl-CoA + NADPH + H+ (R01977, EC 1.1.1.36). Catalysed by acetoacetyl-CoA reductase: phbB (GU700_16055).
(3) (R)-3-Hydroxybutanoyl-CoA <=> Crotonoyl-CoA. (R)-3-Hydroxybutanoyl-CoA <=> Crotonoyl-CoA + H2O (R03027, EC 4.2.1.55). Catalysed by 3-hydroxybutyryl-CoA dehydratase: GU700_15930.
(4) Crotonoyl-CoA <=> (2S)-Ethylmalonyl-CoA. (2S)-Ethylmalonyl-CoA + NADP+ <=> Crotonoyl-CoA + CO2 + NADPH + H+ (R09291, EC 1.3.1.85). Catalysed by crotonyl-CoA carboxylase/reductase: ccrA (GU700_01540).
(5) (2S)-Ethylmalonyl-CoA <=> (2R)-Ethylmalonyl-CoA (R09979, EC 5.1.99.1). Catalysed by methylmalonyl-CoA/ethylmalonyl-CoA epimerase: mce.
(6) (2R)-Ethylmalonyl-CoA <=> (2S)-Methylsuccinyl-CoA (R09292, EC 5.4.99.63). Catalysed by ethylmalonyl-CoA mutase: GU700_01550.
(7) (2S)-Methylsuccinyl-CoA <=> 2-Methylfumaryl-CoA. (2S)-Methylsuccinyl-CoA + Electron-transferring flavoprotein <=> 2-Methylfumaryl-CoA + Reduced electron-transferring flavoprotein (R09293, EC 1.3.8.12). Catalysed by (2S)-methylsuccinyl-CoA dehydrogenase: GU700_10060.
(8) 2-Methylfumaryl-CoA <=> L-erythro-3-Methylmalyl-CoA. L-erythro-3-Methylmalyl-CoA <=> 2-Methylfumaryl-CoA + H2O (R05076, EC 4.2.1.148). Catalysed by 2-methylfumaryl-CoA hydratase: GU700_18165.
(9) L-erythro-3-Methylmalyl-CoA <=> Propanoyl-CoA + Glyoxylate. Propanoyl-CoA + Glyoxylate <=> L-erythro-3-Methylmalyl-CoA (R00934, EC 4.1.3.24). Catalysed by malyl-CoA/(S)-citramalyl-CoA lyase: GU700_08145, GU700_19315.
(10) Glyoxylate <=> L-Malyl-CoA. Reaction R00473 (GU700_08145, GU700_19315), as in step 9 of reaction sequence 9.
(11) L-Malyl-CoA <=> (S)-Malate. Reaction R10612. No gene is listed for this step.
(12) From the product of step 9: Propanoyl-CoA <=> (S)-Methylmalonyl-CoA. Reaction R01859 (GU700_13725, GU700_01510), as in step 1 of reaction sequence 41.
(13) (S)-Methylmalonyl-CoA <=> (R)-Methylmalonyl-CoA. Reaction R02765 (mce), as in step 2 of reaction sequence 41.
(14) (R)-Methylmalonyl-CoA <=> Succinyl-CoA. Reaction R00833 (GU700_10850, scpA), as in step 3 of reaction sequence 41.

## Reaction sequence 55 (genes listed for only part of it)
(1) CO2 + D-Ribulose 1,5-bisphosphate <=> 3-Phospho-D-glycerate. Reaction R00024. No gene is listed for this step.
(2) 3-Phospho-D-glycerate <=> 3-Phospho-D-glyceroyl phosphate. Reaction R01512 (pgk), as in step 4 of reaction sequence 11.
(3) 3-Phospho-D-glyceroyl phosphate <=> D-Glyceraldehyde 3-phosphate. Reaction R01061 (gap), as in step 5 of reaction sequence 11.
(4) D-Glyceraldehyde 3-phosphate <=> Glycerone phosphate. Reaction R01015 (GU700_23420), as in step 6 of reaction sequence 11.
(5) D-Glyceraldehyde 3-phosphate + Glycerone phosphate <=> D-Fructose 1,6-bisphosphate. Reaction R01068 (GU700_10755), as in step 7 of reaction sequence 11.
(6) D-Fructose 1,6-bisphosphate <=> D-Fructose 6-phosphate. Reaction R00762 (GU700_04215, glpX), as in step 8 of reaction sequence 11.
(7) D-Fructose 6-phosphate + D-Glyceraldehyde 3-phosphate <=> D-Erythrose 4-phosphate + D-Xylulose 5-phosphate. Reaction R01067 (tkt), as in step 8 of reaction sequence 3.
(8) D-Erythrose 4-phosphate + Glycerone phosphate <=> Sedoheptulose 1,7-bisphosphate. Sedoheptulose 1,7-bisphosphate <=> Glycerone phosphate + D-Erythrose 4-phosphate (R01829, EC 4.1.2.13). Catalysed by fructose-bisphosphate aldolase, class II: GU700_10755.
(9) From the product of step 7: D-Erythrose 4-phosphate + D-Fructose 6-phosphate <=> Sedoheptulose 7-phosphate + D-Glyceraldehyde 3-phosphate. Reaction R08575 (GU700_22555), as in step 7 of reaction sequence 3.
(10) From the product of step 8: Sedoheptulose 1,7-bisphosphate <=> Sedoheptulose 7-phosphate. Sedoheptulose 1,7-bisphosphate + H2O <=> Sedoheptulose 7-phosphate + Orthophosphate (R01845, EC 3.1.3.11, 3.1.3.37). Catalysed by fructose-1,6-bisphosphatase II / sedoheptulose-1,7-bisphosphatase: glpX.
(11) Sedoheptulose 7-phosphate + D-Glyceraldehyde 3-phosphate <=> D-Ribose 5-phosphate + D-Xylulose 5-phosphate. Reaction R01641 (tkt), as in step 6 of reaction sequence 3.
(12) D-Ribose 5-phosphate <=> D-Ribulose 5-phosphate. Reaction R01056 (rpiA), as in step 5 of reaction sequence 3.
(13) From the product of step 11: D-Xylulose 5-phosphate <=> D-Ribulose 5-phosphate. Reaction R01529 (GU700_04280), as in step 4 of reaction sequence 3.
(14) D-Ribulose 5-phosphate <=> D-Ribulose 1,5-bisphosphate. ATP + D-Ribulose 5-phosphate <=> ADP + D-Ribulose 1,5-bisphosphate (R01523, EC 2.7.1.19). Catalysed by phosphoribulokinase: GU700_04220.

## Reaction sequence 56 (genes listed for only part of it)
(1) Acetyl-CoA <=> Malonyl-CoA. Reaction R00742 (accC, GU700_23735, GU700_22265, accB), as in step 1 of reaction sequence 34.
(2) Malonyl-CoA <=> 3-Oxopropanoate. Reaction R00740. No gene is listed for this step.
(3) 3-Oxopropanoate <=> 3-Hydroxypropanoate. Reaction R09289. No gene is listed for this step.
(4) 3-Hydroxypropanoate <=> 3-Hydroxypropionyl-CoA. Reaction R09286. No gene is listed for this step.
(5) 3-Hydroxypropionyl-CoA <=> Propenoyl-CoA. 3-Hydroxypropionyl-CoA <=> Propenoyl-CoA + H2O (R03045, EC 4.2.1.17). Catalysed by 3-hydroxyacyl-CoA dehydrogenase / enoyl-CoA hydratase / 3-hydroxybutyryl-CoA epimerase: GU700_14965.
(6) Propenoyl-CoA <=> Propanoyl-CoA. Propanoyl-CoA + NADP+ <=> Propenoyl-CoA + NADPH + H+ (R00919, EC 1.3.1.-). Catalysed by acrylyl-CoA reductase (NADPH): GU700_19055.
(7) Propanoyl-CoA <=> (S)-Methylmalonyl-CoA. Reaction R01859 (GU700_13725, GU700_01510), as in step 1 of reaction sequence 41.
(8) (S)-Methylmalonyl-CoA <=> (R)-Methylmalonyl-CoA. Reaction R02765 (mce), as in step 2 of reaction sequence 41.
(9) (R)-Methylmalonyl-CoA <=> Succinyl-CoA. Reaction R00833 (GU700_10850, scpA), as in step 3 of reaction sequence 41.
(10) Succinyl-CoA <=> Succinate. Reaction R00406. No gene is listed for this step.
(11) Succinate <=> Fumarate. Reaction R02164 (GU700_17375, sdhB, sdhC, sdhD), as in step 8 of reaction sequence 2.
(12) Fumarate <=> (S)-Malate. Reaction R01082 (fumC), as in step 9 of reaction sequence 2.
(13) (S)-Malate <=> L-Malyl-CoA. Reaction R00406. No gene is listed for this step.
(14) L-Malyl-CoA <=> Acetyl-CoA + Glyoxylate. Reaction R00473 (GU700_08145, GU700_19315), as in step 9 of reaction sequence 9.
(15) From the product of step 6: Propanoyl-CoA <=> L-erythro-3-Methylmalyl-CoA. Reaction R00934 (GU700_08145, GU700_19315), as in step 9 of reaction sequence 54.
(16) L-erythro-3-Methylmalyl-CoA <=> 2-Methylfumaryl-CoA. Reaction R05076 (GU700_18165), as in step 8 of reaction sequence 54.
(17) 2-Methylfumaryl-CoA <=> 3-Methylfumaryl-CoA. Reaction R09283. No gene is listed for this step.
(18) 3-Methylfumaryl-CoA <=> (3S)-Citramalyl-CoA. Reaction R09282. No gene is listed for this step.
(19) (3S)-Citramalyl-CoA <=> Acetyl-CoA + Pyruvate (R00237, EC 4.1.3.25). Catalysed by malyl-CoA/(S)-citramalyl-CoA lyase: GU700_08145, GU700_19315.

## Reaction sequence 57 (genes listed for only part of it)
(1) GTP <=> Formamidopyrimidine nucleoside triphosphate. Reaction R00428 (folE), as in step 1 of reaction sequence 12.
(2) Formamidopyrimidine nucleoside triphosphate <=> 2,5-Diaminopyrimidine nucleoside triphosphate. Reaction R05046 (folE), as in step 2 of reaction sequence 12.
(3) 2,5-Diaminopyrimidine nucleoside triphosphate <=> 2,5-Diamino-6-(5'-triphosphoryl-3',4'-trihydroxy-2'-oxopentyl)-amino-4-oxopyrimidine. Reaction R05048 (folE), as in step 3 of reaction sequence 12.
(4) 2,5-Diamino-6-(5'-triphosphoryl-3',4'-trihydroxy-2'-oxopentyl)-amino-4-oxopyrimidine <=> 7,8-Dihydroneopterin 3'-triphosphate. Reaction R04639 (folE), as in step 4 of reaction sequence 12.
(5) 7,8-Dihydroneopterin 3'-triphosphate <=> Dihydroneopterin phosphate. Reaction R04638. No gene is listed for this step.
(6) Dihydroneopterin phosphate <=> 7,8-Dihydroneopterin. Reaction R04621. No gene is listed for this step.
(7) 7,8-Dihydroneopterin <=> 6-(Hydroxymethyl)-7,8-dihydropterin. 7,8-Dihydroneopterin <=> Glycolaldehyde + 6-(Hydroxymethyl)-7,8-dihydropterin (R03504, EC 4.1.2.25). Catalysed by 7,8-dihydroneopterin aldolase/epimerase/oxygenase: folB (GU700_08200).
(8) 6-(Hydroxymethyl)-7,8-dihydropterin <=> 6-Hydroxymethyl-7,8-dihydropterin diphosphate. ATP + 6-(Hydroxymethyl)-7,8-dihydropterin <=> AMP + 6-Hydroxymethyl-7,8-dihydropterin diphosphate (R03503, EC 2.7.6.3). Catalysed by 2-amino-4-hydroxy-6-hydroxymethyldihydropteridine diphosphokinase: folK (GU700_08195).
(9) From the product of step 7: 6-(Hydroxymethyl)-7,8-dihydropterin <=> Dihydropteroate. 6-(Hydroxymethyl)-7,8-dihydropterin + 4-Aminobenzoate <=> Dihydropteroate + H2O (R03066, EC 2.5.1.15). Catalysed by dihydropteroate synthase: folP (GU700_08205).
(10) From the product of step 8: 6-Hydroxymethyl-7,8-dihydropterin diphosphate <=> Dihydropteroate. 6-Hydroxymethyl-7,8-dihydropterin diphosphate + 4-Aminobenzoate <=> Diphosphate + Dihydropteroate (R03067, EC 2.5.1.15). Catalysed by dihydropteroate synthase: folP.
(11) Dihydropteroate <=> Dihydrofolate. ATP + Dihydropteroate + L-Glutamate <=> ADP + Orthophosphate + Dihydrofolate (R02237, EC 6.3.2.12, 6.3.2.17). Catalysed by dihydrofolate synthase / folylpolyglutamate synthase: GU700_22260.
(12) Dihydrofolate <=> Tetrahydrofolate. Tetrahydrofolate + NAD+ <=> Dihydrofolate + NADH + H+ (R00936, EC 1.5.1.3). Catalysed by dihydrofolate reductase: GU700_12070. Alternatively: Tetrahydrofolate + NADP+ <=> Dihydrofolate + NADPH + H+ (R00939, EC 1.5.1.3). Catalysed by dihydrofolate reductase: GU700_12070.

## Reaction sequence 58
(1) Uroporphyrinogen III <=> Precorrin 2. 2 S-Adenosyl-L-methionine + Uroporphyrinogen III <=> 2 S-Adenosyl-L-homocysteine + Precorrin 2 (R03194, EC 2.1.1.107). Catalysed by uroporphyrin-III C-methyltransferase / precorrin-2 dehydrogenase / sirohydrochlorin ferrochelatase: cobA (GU700_14880).
(2) Precorrin 2 <=> Precorrin 3A. S-Adenosyl-L-methionine + Precorrin 2 <=> S-Adenosyl-L-homocysteine + Precorrin 3A + H+ (R03948, EC 2.1.1.130). Catalysed by precorrin-2/cobalt-factor-2 C20-methyltransferase: GU700_06525.
(3) Precorrin 3A <=> Precorrin 3B. Precorrin 3A + Oxygen + NADH + H+ <=> Precorrin 3B + NAD+ + H2O (R05217, EC 1.14.13.83). Catalysed by precorrin-3B synthase: cobG (GU700_06535).
(4) Precorrin 3B <=> Precorrin 4. S-Adenosyl-L-methionine + Precorrin 3B <=> S-Adenosyl-L-homocysteine + Precorrin 4 (R05180, EC 2.1.1.131). Catalysed by precorrin-3B C17-methyltransferase / cobalt-factor III methyltransferase: cobJ (GU700_06520).
(5) Precorrin 4 <=> Precorrin 5. S-Adenosyl-L-methionine + Precorrin 4 <=> S-Adenosyl-L-homocysteine + Precorrin 5 (R05181, EC 2.1.1.133). Catalysed by precorrin-4/cobalt-precorrin-4 C11-methyltransferase: cobM (GU700_04585).
(6) Precorrin 5 <=> Precorrin 6X. Precorrin 6X + Acetate + S-Adenosyl-L-homocysteine <=> Precorrin 5 + S-Adenosyl-L-methionine + H2O (R05219, EC 2.1.1.152). Catalysed by precorrin-6A synthase: GU700_15640.
(7) Precorrin 6X <=> Precorrin 6Y. Precorrin 6Y + NADP+ <=> Precorrin 6X + NADPH + H+ (R05150, EC 1.3.1.54). Catalysed by precorrin-6A/cobalt-precorrin-6A reductase: GU700_23685.
(8) Precorrin 6Y <=> Precorrin 8X. 2 S-Adenosyl-L-methionine + Precorrin 6Y <=> 2 S-Adenosyl-L-homocysteine + Precorrin 8X + CO2 (R05149, EC 2.1.1.132). Catalysed by precorrin-6B C5,15-methyltransferase / cobalt-precorrin-6B C5,C15-methyltransferase: cbiE (GU700_04565).
(9) Precorrin 8X <=> Hydrogenobyrinate (R05177, EC 5.4.99.61). Catalysed by precorrin-8X/cobalt-precorrin-8 methylmutase: GU700_06530.
(10) Hydrogenobyrinate <=> Hydrogenobyrinate a,c diamide. Hydrogenobyrinate + 2 L-Glutamine + 2 ATP + 2 H2O <=> Hydrogenobyrinate a,c diamide + 2 Orthophosphate + 2 L-Glutamate + 2 ADP (R05224, EC 6.3.5.9). Catalysed by cobyrinic acid a,c-diamide synthase: GU700_04590.
(11) Hydrogenobyrinate a,c diamide <=> Cob(II)yrinate a,c diamide. Hydrogenobyrinate a,c diamide + Cobalt ion + ATP + H2O <=> Cob(II)yrinate a,c diamide + Orthophosphate + ADP + H+ (R05227, EC 6.6.1.2). Catalysed by cobaltochelatase CobN: cobN (GU700_06540); cobaltochelatase CobS: cobS (GU700_14910); cobaltochelatase CobT: cobT (GU700_14905).

## Reaction sequence 59 (genes listed for only part of it)
(1) Uroporphyrinogen III <=> Precorrin 2. Reaction R03194 (cobA), as in step 1 of reaction sequence 58.
(2) Precorrin 2 <=> Sirohydrochlorin. Precorrin 2 + NAD+ <=> Sirohydrochlorin + NADH + H+ (R03947, EC 1.3.1.76). Catalysed by uroporphyrin-III C-methyltransferase / precorrin-2 dehydrogenase / sirohydrochlorin ferrochelatase: cobA.
(3) Sirohydrochlorin <=> Cobalt-sirohydrochlorin. Reaction R05807. No gene is listed for this step.
(4) Cobalt-sirohydrochlorin <=> Cobalt-factor III. Cobalt-sirohydrochlorin + S-Adenosyl-L-methionine <=> Cobalt-factor III + S-Adenosyl-L-homocysteine (R05808, EC 2.1.1.151). Catalysed by precorrin-2/cobalt-factor-2 C20-methyltransferase: GU700_06525.
(5) Cobalt-factor III <=> Cobalt-precorrin 4. S-Adenosyl-L-methionine + Cobalt-factor III + Reduced acceptor <=> S-Adenosyl-L-homocysteine + Cobalt-precorrin 4 + Acceptor (R11580, EC 2.1.1.272). Catalysed by precorrin-3B C17-methyltransferase / cobalt-factor III methyltransferase: cobJ.
(6) Cobalt-precorrin 4 <=> Cobalt-precorrin 5A. Cobalt-precorrin 4 + S-Adenosyl-L-methionine <=> Cobalt-precorrin 5A + S-Adenosyl-L-homocysteine (R05810, EC 2.1.1.271). Catalysed by precorrin-4/cobalt-precorrin-4 C11-methyltransferase: cobM.
(7) Cobalt-precorrin 5A <=> Cobalt-precorrin 5B. Cobalt-precorrin 5A + H2O <=> Cobalt-precorrin 5B + Acetaldehyde (R07772, EC 3.7.1.12). Catalysed by cobalt-precorrin 5A hydrolase: GU700_04570.
(8) Cobalt-precorrin 5B <=> Cobalt-precorrin 6. Reaction R07773. No gene is listed for this step.
(9) Cobalt-precorrin 6 <=> Cobalt-dihydro-precorrin 6. Cobalt-precorrin 6 + NADH + H+ <=> Cobalt-dihydro-precorrin 6 + NAD+ (R05812, EC 1.3.1.106). Catalysed by precorrin-6A/cobalt-precorrin-6A reductase: GU700_23685.
(10) Cobalt-dihydro-precorrin 6 <=> Cobalt-precorrin 7. Cobalt-dihydro-precorrin 6 + S-Adenosyl-L-methionine <=> Cobalt-precorrin 7 + S-Adenosyl-L-homocysteine + CO2 (R07774, EC 2.1.1.196). Catalysed by precorrin-6B C5,15-methyltransferase / cobalt-precorrin-6B C5,C15-methyltransferase: cbiE.
(11) Cobalt-precorrin 7 <=> Cobalt-precorrin 8. Cobalt-precorrin 7 + S-Adenosyl-L-methionine <=> Cobalt-precorrin 8 + S-Adenosyl-L-homocysteine (R07775, EC 2.1.1.289). Catalysed by precorrin-6B C5,15-methyltransferase / cobalt-precorrin-6B C5,C15-methyltransferase: cbiE.
(12) Cobalt-precorrin 8 <=> Cobyrinate (R05814, EC 5.4.99.60). Catalysed by precorrin-8X/cobalt-precorrin-8 methylmutase: GU700_06530.
(13) Cobyrinate <=> Cob(II)yrinate a,c diamide. Cobyrinate + 2 L-Glutamine + 2 ATP + 2 H2O <=> Cob(II)yrinate a,c diamide + 2 L-Glutamate + 2 ADP + 2 Orthophosphate (R05815, EC 6.3.5.11). Catalysed by cobyrinic acid a,c-diamide synthase: GU700_04590.

## Reaction sequence 60 (genes listed for only part of it)
(1) UDP-N-acetyl-alpha-D-glucosamine <=> UDP-3-O-(3-hydroxytetradecanoyl)-N-acetylglucosamine. (3R)-3-Hydroxytetradecanoyl-[acyl-carrier protein] + UDP-N-acetyl-alpha-D-glucosamine <=> Acyl-carrier protein + UDP-3-O-(3-hydroxytetradecanoyl)-N-acetylglucosamine (R04567, EC 2.3.1.129). Catalysed by UDP-N-acetylglucosamine acyltransferase: lpxA (GU700_23465).
(2) UDP-3-O-(3-hydroxytetradecanoyl)-N-acetylglucosamine <=> UDP-3-O-(3-hydroxytetradecanoyl)-D-glucosamine. UDP-3-O-(3-hydroxytetradecanoyl)-N-acetylglucosamine + H2O <=> UDP-3-O-(3-hydroxytetradecanoyl)-D-glucosamine + Acetate (R04587, EC 3.5.1.108). Catalysed by UDP-3-O-[3-hydroxymyristoyl] N-acetylglucosamine deacetylase: GU700_13480.
(3) UDP-3-O-(3-hydroxytetradecanoyl)-D-glucosamine <=> UDP-2,3-bis(3-hydroxytetradecanoyl)glucosamine. UDP-3-O-(3-hydroxytetradecanoyl)-D-glucosamine + (3R)-3-Hydroxytetradecanoyl-[acyl-carrier protein] <=> UDP-2,3-bis(3-hydroxytetradecanoyl)glucosamine + Acyl-carrier protein (R04550, EC 2.3.1.191). Catalysed by UDP-3-O-[3-hydroxymyristoyl] glucosamine N-acyltransferase: lpxD (GU700_09305).
(4) UDP-2,3-bis(3-hydroxytetradecanoyl)glucosamine <=> Lipid X. UDP-2,3-bis(3-hydroxytetradecanoyl)glucosamine + H2O <=> UMP + Lipid X (R04549, EC 3.6.1.54). Catalysed by UDP-2,3-diacylglucosamine hydrolase: lpxI (GU700_23470).
(5) UDP-2,3-bis(3-hydroxytetradecanoyl)glucosamine + Lipid X <=> Lipid A disaccharide. UDP-2,3-bis(3-hydroxytetradecanoyl)glucosamine + Lipid X <=> UDP + Lipid A disaccharide (R04606, EC 2.4.1.182). Catalysed by lipid-A-disaccharide synthase: lpxB (GU700_23475).
(6) Lipid A disaccharide <=> 2,3,2'3'-Tetrakis(3-hydroxytetradecanoyl)-D-glucosaminyl-1,6-beta-D-glucosamine 1,4'-bisphosphate. ATP + Lipid A disaccharide <=> ADP + 2,3,2'3'-Tetrakis(3-hydroxytetradecanoyl)-D-glucosaminyl-1,6-beta-D-glucosamine 1,4'-bisphosphate (R04657, EC 2.7.1.130). Catalysed by tetraacyldisaccharide 4'-kinase: GU700_13575.
(7) 2,3,2'3'-Tetrakis(3-hydroxytetradecanoyl)-D-glucosaminyl-1,6-beta-D-glucosamine 1,4'-bisphosphate <=> 3-Deoxy-D-manno-octulosonyl-lipid IV(A). 2,3,2'3'-Tetrakis(3-hydroxytetradecanoyl)-D-glucosaminyl-1,6-beta-D-glucosamine 1,4'-bisphosphate + CMP-3-deoxy-D-manno-octulosonate <=> 3-Deoxy-D-manno-octulosonyl-lipid IV(A) + CMP (R04658, EC 2.4.99.12). Catalysed by 3-deoxy-D-manno-octulosonic-acid transferase: GU700_13580.
(8) 3-Deoxy-D-manno-octulosonyl-lipid IV(A) <=> KDO2-lipid IVA. 3-Deoxy-D-manno-octulosonyl-lipid IV(A) + CMP-3-deoxy-D-manno-octulosonate <=> KDO2-lipid IVA + CMP (R05074, EC 2.4.99.13). Catalysed by 3-deoxy-D-manno-octulosonic-acid transferase: GU700_13580.
(9) KDO2-lipid IVA <=> Lauroyl-KDO2-lipid IV(A). Dodecanoyl-[acyl-carrier protein] + KDO2-lipid IVA <=> Lauroyl-KDO2-lipid IV(A) + Acyl-carrier protein (R05146, EC 2.3.1.241). Catalysed by Kdo2-lipid IVA lauroyltransferase/acyltransferase: GU700_16060.
(10) Lauroyl-KDO2-lipid IV(A) <=> KDO2-lipid A. Reaction R05075. No gene is listed for this step.

## Reaction sequence 61 (genes listed for only part of it)
(1) L-Glutamate <=> L-Glutamyl-tRNA(Glu). tRNA(Glu) + L-Glutamate + ATP <=> L-Glutamyl-tRNA(Glu) + Diphosphate + AMP (R05578, EC 6.1.1.17). Catalysed by glutamyl-tRNA synthetase: GU700_23490, GU700_23850.
(2) L-Glutamyl-tRNA(Glu) <=> (S)-4-Amino-5-oxopentanoate. Reaction R04109. No gene is listed for this step.
(3) (S)-4-Amino-5-oxopentanoate <=> 5-Aminolevulinate. Reaction R02272. No gene is listed for this step.
(4) 5-Aminolevulinate <=> Porphobilinogen. 2 5-Aminolevulinate <=> Porphobilinogen + 2 H2O (R00036, EC 4.2.1.24). Catalysed by porphobilinogen synthase: hemB (GU700_20975).
(5) Porphobilinogen <=> Hydroxymethylbilane. 4 Porphobilinogen + H2O <=> Hydroxymethylbilane + 4 Ammonia (R00084, EC 2.5.1.61). Catalysed by hydroxymethylbilane synthase: hemC (GU700_24325).
(6) Hydroxymethylbilane <=> Uroporphyrinogen III. Hydroxymethylbilane <=> Uroporphyrinogen III + H2O (R03165, EC 4.2.1.75). Catalysed by uroporphyrinogen-III synthase: GU700_03195.
(7) Uroporphyrinogen III <=> Coproporphyrinogen III. Uroporphyrinogen III <=> Coproporphyrinogen III + 4 CO2 (R03197, EC 4.1.1.37). Catalysed by uroporphyrinogen decarboxylase: GU700_06825.
(8) Coproporphyrinogen III <=> Protoporphyrinogen IX. Coproporphyrinogen III + Oxygen <=> Protoporphyrinogen IX + 2 CO2 + 2 H2O (R03220, EC 1.3.3.3). Catalysed by coproporphyrinogen III oxidase: hemF (GU700_02895). Alternatively: Coproporphyrinogen III + 2 S-Adenosyl-L-methionine <=> Protoporphyrinogen IX + 2 CO2 + 2 L-Methionine + 2 5'-Deoxyadenosine (R06895, EC 1.3.98.3). Catalysed by oxygen-independent coproporphyrinogen III oxidase: hemN (GU700_01825), GU700_14120.
(9) Protoporphyrinogen IX <=> Protoporphyrin. Protoporphyrinogen IX + 3 Acceptor <=> Protoporphyrin + 3 Reduced acceptor (R12605, EC 1.3.99.-). Catalysed by protoporphyrinogen IX oxidase: hemJ (GU700_06830).
(10) Protoporphyrin <=> Heme. Protoporphyrin + Fe2+ <=> Heme + 2 H+ (R00310, EC 4.98.1.1). Catalysed by protoporphyrin/coproporphyrin ferrochelatase: GU700_06710.

## Reaction sequence 62
(1) GTP <=> 2,5-Diamino-6-(5-phospho-D-ribosylamino)pyrimidin-4(3H)-one. GTP + 4 H2O <=> Formate + 2,5-Diamino-6-(5-phospho-D-ribosylamino)pyrimidin-4(3H)-one + 2 Orthophosphate (R00425, EC 3.5.4.25). Catalysed by 3,4-dihydroxy 2-butanone 4-phosphate synthase / GTP cyclohydrolase II: ribB (GU700_13700).
(2) 2,5-Diamino-6-(5-phospho-D-ribosylamino)pyrimidin-4(3H)-one <=> 5-Amino-6-(5'-phosphoribosylamino)uracil. 2,5-Diamino-6-(5-phospho-D-ribosylamino)pyrimidin-4(3H)-one + H2O <=> 5-Amino-6-(5'-phosphoribosylamino)uracil + Ammonia (R03459, EC 3.5.4.26). Catalysed by diaminohydroxyphosphoribosylaminopyrimidine deaminase / 5-amino-6-(5-phosphoribosylamino)uracil reductase: ribD (GU700_14620).

The pathway described above: Metabolic pathways - Methylobacterium sp. NI91
KEGG pathway meni01100
